bin_38 (msysbio/microbetag): Alanine, aspartate and glutamate metabolism
Organism: an organism or community that the file does not name
15 reactions and 22 genes.
The model file names no subsystems; reactions are grouped by the subsystem or pathway that their identifiers have in BiGG, VMH, KEGG or MetaCyc, so a group may be only a fragment of its pathway.

reaction | equation | compartment | EC | gene rule | PMID
L-Aspartic acid:oxygen oxidoreductase (deaminating) | O2 + H2O + L-Aspartate -> NH3 + H2O2 + Oxaloacetate | cytosol | 1.4.3.16, 1.4.3.2 | bin_38.peg.2394 | -
L-Aspartate:2-oxoglutarate aminotransferase | 2-Oxoglutarate + L-Aspartate <-> L-Glutamate + Oxaloacetate | cytosol | 2.6.1.1 | bin_38.peg.3 | -
L-Alanine:2-oxoglutarate aminotransferase | 2-Oxoglutarate + L-Alanine <-> Pyruvate + L-Glutamate | cytosol | 2.6.1.2 | bin_38.peg.3209 | -
L-glutamine:D-fructose-6-phosphate isomerase (deaminating) | L-Glutamine + D-fructose-6-phosphate <-> L-Glutamate + D-Glucosamine phosphate | cytosol | 2.6.1.16 | bin_38.peg.1701 | -
L-Glutamate:NAD+ oxidoreductase (deaminating) | H2O + NAD + L-Glutamate <-> NADH + NH3 + 2-Oxoglutarate + H+ | cytosol | 1.4.1.2, 1.4.1.3, 1.4.1.4 | bin_38.peg.2664 | -
L-Glutamate:NADP+ oxidoreductase (deaminating) | H2O + NADP + L-Glutamate <-> NADPH + NH3 + 2-Oxoglutarate + H+ | cytosol | 1.4.1.3, 1.4.1.4 | bin_38.peg.517 or bin_38.peg.521 or bin_38.peg.1523 or bin_38.peg.1524 | -
L-Glutamate:NADP+ oxidoreductase (transaminating) | NADP + 2 L-Glutamate <-> NADPH + 2-Oxoglutarate + L-Glutamine + H+ | cytosol | 1.4.1.13 | bin_38.peg.1523 and bin_38.peg.1524 | -
L-aspartate:L-glutamine amido-ligase (AMP-forming) | L-Glutamine + H2O + ATP + L-Aspartate -> L-Asparagine + PPi + AMP + L-Glutamate + 2 H+ | cytosol | 6.3.5.4 | bin_38.peg.2295 or bin_38.peg.2579 or bin_38.peg.2726 | -
L-Glutamate:ammonia ligase (ADP-forming) | ATP + NH3 + L-Glutamate -> ADP + Phosphate + L-Glutamine + H+ | cytosol | 6.3.1.2 | bin_38.peg.283 or bin_38.peg.1574 | -
L-Glutamine amidohydrolase | H2O + L-Glutamine -> NH3 + L-Glutamate | cytosol | 3.5.1.2, 3.5.1.38, 6.3.5.4 | bin_38.peg.659 or bin_38.peg.2179 or bin_38.peg.2180 | -
(S)-1-pyrroline-5-carboxylate:NADP+ oxidoreductase | 2 H2O + NADP + 1-Pyrroline-5-carboxylate <-> NADPH + L-Glutamate + H+ | cytosol | 1.5.1.12 | bin_38.peg.3318 | -
Succinate-semialdehyde:NAD+ oxidoreductase | 4-Oxobutanoate + H2O + NAD -> NADH + Succinate + 2 H+ | cytosol | 1.2.1.16, 1.2.1.24 | bin_38.peg.278 | -
Carbon-dioxide:ammonia ligase (ADP-forming,carbamate-phosphorylating) | H2O + 2 ATP + CO2 + NH3 -> Carbamoylphosphate + 2 ADP + Phosphate + 3 H+ | cytosol | 6.3.4.16, 6.3.4.16- | bin_38.peg.206 | -
L-Citrulline:L-aspartate ligase (AMP-forming) | Citrulline + ATP + L-Aspartate -> PPi + AMP + 2 H+ + L-Argininosuccinate | cytosol | 6.3.4.5 | bin_38.peg.76 | -
2-(Nomega-L-arginino)succinate arginine-lyase (fumarate-forming) | L-Argininosuccinate <-> L-Arginine + Fumarate | cytosol | 4.3.2.1 | bin_38.peg.71 | -